One subsystem of SRR9274662.asm1 (Gibbons-Lab/2021_microbiome_course_data), a genome-scale metabolic model of an organism or community that the file does not name: 5 reactions and 4 genes.
The model file names no subsystems; reactions are grouped by the subsystem or pathway that their identifiers have in BiGG, VMH, KEGG or MetaCyc, so a group may be only a fragment of its pathway.

1. Galactose-6-phosphate isomerase
   D-Galactose 6-phosphate ⇌ D-Tagatose 6-phosphate  (cytosol)

2. CT6PT
   CTP + D-Tagatose 6-phosphate → CDP + H+ + D-Tagatose 1,6-biphosphate  (cytosol)
   Genes: k141_105_21

3. UT6PT
   D-Tagatose 6-phosphate + UTP → H+ + D-Tagatose 1,6-biphosphate + UDP  (cytosol)
   Genes: k141_105_21

4. Aldose 1-epimerase (galactose), EC 5.1.3.3
   Beta D-Galactose → D-Galactose  (cytosol)
   Genes: k141_63_140 or k141_90_161

5. Raffinose galactohydrolase, EC 3.2.1.22
   H2O + Raffinose → D-Galactose + Sucrose  (cytosol)
   Genes: k141_90_255

Subsystem: Galactose metabolism